One subsystem of MGYG000317366.gff (ParkinsonLab/ChickenGIT_modeling), a genome-scale metabolic model of an organism or community that the file does not name: 13 reactions and 2 genes.

1. (3R)-3-Hydroxybutanoyl-[acyl-carrier-protein] hydro-lyase, EC 4.2.1.59, 4.2.1.58, 4.2.1.60, 4.2.1.61
   (R)-3-Hydroxybutanoyl-[acyl-carrier protein] => H2O + But-2-enoyl-[acyl-carrier protein]  (cytosol)
   KEGG R04428; MetaNetX MNXR94886

2. 3-hydroxyacyl-[acyl-carrier-protein] dehydratase (n-C4:0), EC 4.2.1.59, 4.2.1.58, 4.2.1.60, 4.2.1.61
   (R)-3-Hydroxyacyl-[acyl-carrier protein] <=> H2O + But-2-enoyl-[acyl-carrier protein]  (cytosol)

3. (3R)-3-Hydroxybutanoyl-[acyl-carrier-protein] hydro-lyase, EC 2.3.1.85, 2.3.1.86
   D-3-Hydroxyhexanoyl-[acp] <=> H2O + (2E)-Hexenoyl-[acp]  (cytosol)
   Genes: MGYG000317366_28_10583_11518 or MGYG000317366_28_11744_12394
   KEGG R04954; MetaNetX MNXR94887

4. (3R)-3-Hydroxypalmitoyl-[acyl-carrier-protein] hydro-lyase, EC 2.3.1.85, 2.3.1.86
   R-3-hydroxypalmitoyl-acyl-carrierprotein- <=> H2O + (2E)-Hexadecenoyl-[acp]  (cytosol)
   Genes: MGYG000317366_28_10583_11518 or MGYG000317366_28_11744_12394
   KEGG R04544; MetaNetX MNXR94881

5. (3R)-3-Hydroxybutanoyl-[acyl-carrier-protein] hydro-lyase, EC 2.3.1.85, 2.3.1.86
   (R)-3-Hydroxydecanoyl-[acyl-carrier protein] <=> H2O + (2E)-Decenoyl-[acp]  (cytosol)
   Genes: MGYG000317366_28_10583_11518 or MGYG000317366_28_11744_12394
   KEGG R04535; MetaNetX MNXR94876

6. (3R)-3-Hydroxybutanoyl-[acyl-carrier-protein] hydro-lyase, EC 2.3.1.85, 2.3.1.86
   (R)-3-Hydroxyoctanoyl-[acyl-carrier protein] => H2O + (2E)-Octenoyl-[acp]  (cytosol)
   Genes: MGYG000317366_28_10583_11518 or MGYG000317366_28_11744_12394
   KEGG R04537; MetaNetX MNXR94888

7. (3R)-3-Hydroxypalmitoyl-[acyl-carrier-protein] hydro-lyase, EC 2.3.1.85, 2.3.1.86
   HMA <=> H2O + (2E)-Tetradecenoyl-[acp]  (cytosol)
   Genes: MGYG000317366_28_10583_11518 or MGYG000317366_28_11744_12394
   KEGG R04568; MetaNetX MNXR94879

8. (3R)-3-Hydroxypalmitoyl-[acyl-carrier protein] hydro-lyase, EC 4.2.1.59, 4.2.1.58, 4.2.1.60, 4.2.1.61
   R-3-hydroxypalmitoyl-acyl-carrierprotein- <=> H2O + 2-Hexadecenoyl-[acyl-carrier protein]  (cytosol)

9. 3-hydroxyacyl-[acyl-carrier-protein] dehydratase (n-C12:1), EC 4.2.1.59, 4.2.1.58, 4.2.1.60, 4.2.1.61
   (R)-3-hydroxy-cis-dodec-5-enoyl-[acyl-carrier protein] => H2O + trans-3-cis-5-dodecenoyl-[acyl-carrier protein]  (cytosol)

10. 3-hydroxyacyl-[acyl-carrier-protein] dehydratase (n-C14:1), EC 4.2.1.59, 4.2.1.58, 4.2.1.60, 4.2.1.61
   (R)-3-hydroxy-cis-myristol-7-eoyl-[acyl-carrier protein] => H2O + trans-3-cis-7-myristoleoyl-[acyl-carrier protein]  (cytosol)

11. 3-hydroxyacyl-[acyl-carrier-protein] dehydratase (n-C16:1), EC 4.2.1.59, 4.2.1.58, 4.2.1.60, 4.2.1.61
   (R)-3-hydroxy-cis-palm-9-eoyl-[acyl-carrier protein] => H2O + trans-3-cis-9-palmitoleoyl-[acyl-carrier protein]  (cytosol)

12. 3-hydroxyacyl-[acyl-carrier-protein] dehydratase (n-C18:0), EC 4.2.1.59, 4.2.1.58, 4.2.1.60, 4.2.1.61
   R-3-Hydroxyoctadecanoyl-acyl-carrierprotein- => H2O + trans-octadec-2-enoyl-[acyl-carrier protein]  (cytosol)
   KEGG R07764; MetaNetX MNXR94883

13. 3-hydroxyacyl-[acyl-carrier-protein] dehydratase (n-C18:1), EC 4.2.1.59, 4.2.1.58, 4.2.1.60, 4.2.1.61
   (R)-3-hydroxy-cis-vacc-11-enoyl-[acyl-carrier protein] => H2O + trans-3-cis-11-vacceoyl-[acyl-carrier protein]  (cytosol)

Genes: MGYG000317366_28_10583_11518, MGYG000317366_28_11744_12394

Subsystem: PWY-8427